Methionine Metabolism in Escherichia coli K-12
Subsystem of Escherichia coli str. K-12 substr. MG1655 merged with RP_model_1_1 (brsynth/rptools), a genome-scale metabolic model of Escherichia coli K-12. It holds 5 reactions and 5 genes.
The model file names no subsystems; reactions are grouped by the subsystem or pathway that their identifiers have in BiGG, VMH, KEGG or MetaCyc, so a group may be only a fragment of its pathway.

- L-homocysteine + (6S)-5-methyl-5,6,7,8-tetrahydrofolate -> L-methionine + (6S)-5,6,7,8-tetrahydrofolate in the cytoplasm. R3F5AA716 (EC 2.1.1.13), encoded by METE_ECOLI or METH_ECOLI. Rhea 11172, 11173; MetaNetX MNXR138591.
- H2O2 + L-methionine -> H2O + L-methionine S-oxide in the cytoplasm. R40B458D5, spontaneous (no gene). MetaNetX MNXR101479.
- H2O2 + L-methionine -> H2O + L-methionine (R)-S-oxide in the cytoplasm. R715C4248, spontaneous (no gene). MetaNetX MNXR138590.
- H(+) + L-methionine (R)-S-oxide + thioredoxin -> thioredoxin disulfide + H2O + L-methionine in the cytoplasm. R2ECEC843 (EC 1.8.4.14), encoded by (MSRB_ECOLI and THIO2_ECOLI) or (MSRB_ECOLI and THIO_ECOLI). KEGG R07608; MetaNetX MNXR138594.
- (S)-4,5-dihydroxypentane-2,3-dione -> H2O + 4-hydroxy-5-methyl-3-furanone in the cytoplasm. RA7550DA3, spontaneous (no gene). MetaNetX MNXR97441.